Cardiolipin Biosynthesis CL(a-13:0/i-13:0/i-18:0/a-13:0)[rac] (PW493261)

Organism: Mus musculus
Category: Metabolic
Propagated by homology from PW387232

Description
Cardiolipin (CL) is an important component of the inner mitochondrial membrane where it constitutes about 20% of the total lipid composition. It is essential for the optimal function of numerous enzymes that are involved in mitochondrial energy metabolism (Wikipedia). Cardiolipin biosynthesis occurs mainly in the mitochondria, but there also exists an alternative synthesis route for CDP-diacylglycerol that takes place in the endoplasmic reticulum. This second route may supplement this pathway. All membrane-localized enzymes are coloured dark green in the image. First, dihydroxyacetone phosphate (or glycerone phosphate) from glycolysis is used by the cytosolic enzyme glycerol-3-phosphate dehydrogenase [NAD(+)] to synthesize sn-glycerol 3-phosphate. Second, the mitochondrial outer membrane enzyme glycerol-3-phosphate acyltransferase esterifies an acyl-group to the sn-1 position of sn-glycerol 3-phosphate to form 1-acyl-sn-glycerol 3-phosphate (lysophosphatidic acid or LPA). Third, the enzyme 1-acyl-sn-glycerol-3-phosphate acyltransferase converts LPA into phosphatidic acid (PA or 1,2-diacyl-sn-glycerol 3-phosphate) by esterifying an acyl-group to the sn-2 position of the glycerol backbone. PA is then transferred to the inner mitochondrial membrane to continue cardiolipin synthesis. Fourth, magnesium-dependent phosphatidate cytidylyltransferase catalyzes the conversion of PA into CDP-diacylglycerol. Fifth, CDP-diacylglycerol--glycerol-3-phosphate 3-phosphatidyltransferase synthesizes phosphatidylglycerophosphate (PGP). Sixth, phosphatidylglycerophosphatase and protein-tyrosine phosphatase dephosphorylates PGP to form phosphatidylglycerol (PG). Last, cardiolipin synthase catalyzes the synthesis of cardiolipin by transferring a phosphatidyl group from a second CDP-diacylglycerol to PG. It requires a divalent metal cation cofactor.

Reactions among these elements
1. Dihydroxyacetone phosphate + NADH => Glycerol 3-phosphate + NAD; catalysed by Glycerol-3-phosphate dehydrogenase [NAD(+)], cytoplasmic (Gpd1)
2. Anteisotridecanoyl-CoA + Glycerol 3-phosphate => Coenzyme A + LysoPA(a-13:0/0:0); catalysed by Glycerol-3-phosphate acyltransferase
3. LysoPA(a-13:0/0:0) + Isotridecanoyl-CoA => PA(a-13:0/i-13:0) + Coenzyme A; catalysed by 1-Acyl-sn-glycerol-3-phosphate acyltransferase epsilon
4. Cytidine triphosphate + PA(a-13:0/i-13:0) => Pyrophosphate + CDP-DG(a-13:0/i-13:0); catalysed by Phosphatidate cytidylyltransferase 2
5. CDP-DG(a-13:0/i-13:0) + Glycerol 3-phosphate => PGP(a-13:0/i-13:0) + Cytidine monophosphate; catalysed by CDP-diacylglycerol--glycerol-3-phosphate 3-phosphatidyltransferase, mitochondrial

Proteins
Glycerol-3-phosphate dehydrogenase [NAD(+)], cytoplasmic (Gpd1, P13707); Glycerol-3-phosphate dehydrogenase [NAD(+)], cytoplasmic (Gpd1, Q5DTS5); 1-Acyl-sn-glycerol-3-phosphate acyltransferase epsilon (Agpat5, Q9D1E8); 1-acyl-sn-glycerol-3-phosphate acyltransferase epsilon (Agpat5, Q8CGN6); Phosphatidate cytidylyltransferase 2 (Cds2, Q99L43); Phosphatidate cytidylyltransferase 2 (Cds2, Q6NSU1); CDP-diacylglycerol--glycerol-3-phosphate 3-phosphatidyltransferase, mitochondrial (Pgs1, Q8BHF7); CDP-diacylglycerol--glycerol-3-phosphate 3-phosphatidyltransferase, mitochondrial (Pgs1, Q8R4R7); Phosphatidylglycerophosphatase and protein-tyrosine phosphatase 1 (Ptpmt1, Q66GT5); Phosphatidylglycerophosphatase and protein-tyrosine phosphatase 1 (Ptpmt1, Q9D622); Glycerol-3-phosphate acyltransferase; Cardiolipin synthase

Genes in the diagram
Gpam, Crls1

Metabolites
Anteisotridecanoyl-CoA; CDP-DG(a-13:0/i-13:0); CDP-DG(i-18:0/a-13:0); Coenzyme A; Cytidine monophosphate; Cytidine triphosphate; Dihydroxyacetone phosphate; Glycerol 3-phosphate; Hydrogen Ion; Isotridecanoyl-CoA; LysoPA(a-13:0/0:0); NAD; NADH; PA(a-13:0/i-13:0); PG(16:0/16:0); PGP(a-13:0/i-13:0); Phosphate; Pyrophosphate; Water